# Carbon metabolism - Oscillatoria nigro-viridis
KEGG pathway oni01200
Organism: Oscillatoria nigro-viridis (Prokaryotes > Bacteria > Cyanobacteriota > Phormidium)
Projected from a reference pathway through KEGG orthologs, so not all of it need apply to this organism.
Class: Pathway map

## Reductive pentose phosphate cycle (Calvin cycle) (module M00165, complete in this genome)
1. CO2 + D-Ribulose 1,5-bisphosphate => 3-Phospho-D-glycerate. D-Ribulose 1,5-bisphosphate + CO2 + H2O <=> 2 3-Phospho-D-glycerate (R00024, EC 4.1.1.39). Catalysed by ribulose-bisphosphate carboxylase large chain: Osc7112_5803; ribulose-bisphosphate carboxylase small chain: Osc7112_5805.
2. 3-Phospho-D-glycerate <=> 3-Phospho-D-glyceroyl phosphate. ATP + 3-Phospho-D-glycerate <=> ADP + 3-Phospho-D-glyceroyl phosphate (R01512, EC 2.7.2.3). Catalysed by phosphoglycerate kinase: Osc7112_3899.
3. 3-Phospho-D-glyceroyl phosphate <=> D-Glyceraldehyde 3-phosphate. D-Glyceraldehyde 3-phosphate + Orthophosphate + NAD+ <=> 3-Phospho-D-glyceroyl phosphate + NADH + H+ (R01061, EC 1.2.1.12, 1.2.1.59). Catalysed by glyceraldehyde 3-phosphate dehydrogenase (phosphorylating): Osc7112_0023; glyceraldehyde-3-phosphate dehydrogenase (NAD(P)+) (phosphorylating): Osc7112_4898. Alternatively: D-Glyceraldehyde 3-phosphate + Orthophosphate + NADP+ <=> 3-Phospho-D-glyceroyl phosphate + NADPH + H+ (R01063, EC 1.2.1.59). Catalysed by glyceraldehyde-3-phosphate dehydrogenase (NAD(P)+) (phosphorylating): Osc7112_4898.
4. D-Glyceraldehyde 3-phosphate <=> Glycerone phosphate (R01015, EC 5.3.1.1). Catalysed by triosephosphate isomerase (TIM): Osc7112_1301.
5. D-Glyceraldehyde 3-phosphate + Glycerone phosphate <=> D-Fructose 1,6-bisphosphate. D-Fructose 1,6-bisphosphate <=> Glycerone phosphate + D-Glyceraldehyde 3-phosphate (R01068, EC 4.1.2.13). Catalysed by fructose-bisphosphate aldolase, class II: Osc7112_3519; fructose-bisphosphate aldolase, class I: Osc7112_1998.
6. D-Fructose 1,6-bisphosphate => D-Fructose 6-phosphate. D-Fructose 1,6-bisphosphate + H2O <=> D-Fructose 6-phosphate + Orthophosphate (R00762, EC 3.1.3.11). Catalysed by fructose-1,6-bisphosphatase I: Osc7112_2816; fructose-1,6-bisphosphatase II / sedoheptulose-1,7-bisphosphatase: Osc7112_4212.
7. D-Fructose 6-phosphate + D-Glyceraldehyde 3-phosphate <=> D-Erythrose 4-phosphate + D-Xylulose 5-phosphate (R01067, EC 2.2.1.1). Catalysed by transketolase: Osc7112_6246.
8. D-Erythrose 4-phosphate + Glycerone phosphate => Sedoheptulose 1,7-bisphosphate. Sedoheptulose 1,7-bisphosphate <=> Glycerone phosphate + D-Erythrose 4-phosphate (R01829, EC 4.1.2.13). Catalysed by fructose-bisphosphate aldolase, class II: Osc7112_3519; fructose-bisphosphate aldolase, class I: Osc7112_1998.
9. From the product of step 7: D-Erythrose 4-phosphate + D-Fructose 6-phosphate <=> Sedoheptulose 7-phosphate + D-Glyceraldehyde 3-phosphate. Sedoheptulose 7-phosphate + D-Glyceraldehyde 3-phosphate <=> D-Erythrose 4-phosphate + D-Fructose 6-phosphate (R08575, EC 2.2.1.2). Catalysed by transaldolase: Osc7112_2817.
10. From the product of step 8: Sedoheptulose 1,7-bisphosphate => Sedoheptulose 7-phosphate. Sedoheptulose 1,7-bisphosphate + H2O <=> Sedoheptulose 7-phosphate + Orthophosphate (R01845, EC 3.1.3.11, 3.1.3.37). Catalysed by fructose-1,6-bisphosphatase II / sedoheptulose-1,7-bisphosphatase: Osc7112_4212.
11. Sedoheptulose 7-phosphate + D-Glyceraldehyde 3-phosphate <=> D-Ribose 5-phosphate + D-Xylulose 5-phosphate (R01641, EC 2.2.1.1). Catalysed by transketolase: Osc7112_6246.
12. D-Ribose 5-phosphate <=> D-Ribulose 5-phosphate (R01056, EC 5.3.1.6). Catalysed by ribose 5-phosphate isomerase A: Osc7112_0635.
13. From the product of step 11: D-Xylulose 5-phosphate <=> D-Ribulose 5-phosphate. D-Ribulose 5-phosphate <=> D-Xylulose 5-phosphate (R01529, EC 5.1.3.1). Catalysed by ribulose-phosphate 3-epimerase: Osc7112_6192.
14. D-Ribulose 5-phosphate => D-Ribulose 1,5-bisphosphate. ATP + D-Ribulose 5-phosphate <=> ADP + D-Ribulose 1,5-bisphosphate (R01523, EC 2.7.1.19). Catalysed by phosphoribulokinase: Osc7112_5855, Osc7112_5910.

## Glycolysis (Embden-Meyerhof pathway), glucose => pyruvate (module M00001, complete in this genome)
1. alpha-D-Glucose => alpha-D-Glucose 6-phosphate. ATP + alpha-D-Glucose <=> ADP + alpha-D-Glucose 6-phosphate (R01786, EC 2.7.1.2). Catalysed by glucokinase: Osc7112_0928; glucokinase: Osc7112_1102. Alternatively: Polyphosphate + alpha-D-Glucose <=> Polyphosphate + alpha-D-Glucose 6-phosphate (R02189, EC 2.7.1.63). Catalysed by polyphosphate glucokinase: Osc7112_2505.
2. alpha-D-Glucose 6-phosphate <=> D-Fructose 6-phosphate (R13199, EC 5.3.1.9). Catalysed by glucose-6-phosphate isomerase: Osc7112_4888.
3. D-Fructose 6-phosphate => D-Fructose 1,6-bisphosphate. ATP + D-Fructose 6-phosphate <=> ADP + D-Fructose 1,6-bisphosphate (R00756, EC 2.7.1.11). Catalysed by ATP-dependent phosphofructokinase / diphosphate-dependent phosphofructokinase: Osc7112_5322.
4. D-Fructose 1,6-bisphosphate <=> Glycerone phosphate + D-Glyceraldehyde 3-phosphate. Reaction R01068 (Osc7112_3519, Osc7112_1998), as in step 5 of module M00165.
5. Glycerone phosphate <=> D-Glyceraldehyde 3-phosphate. Reaction R01015 (Osc7112_1301), as in step 4 of module M00165.
6. D-Glyceraldehyde 3-phosphate <=> 3-Phospho-D-glyceroyl phosphate. Reaction R01061 (Osc7112_0023, Osc7112_4898), as in step 3 of module M00165. Alternatively: Reaction R01063 (Osc7112_4898), as in step 3 of module M00165.
7. 3-Phospho-D-glyceroyl phosphate <=> 3-Phospho-D-glycerate. Reaction R01512 (Osc7112_3899), as in step 2 of module M00165.
8. 3-Phospho-D-glycerate <=> 2-Phospho-D-glycerate. 2-Phospho-D-glycerate <=> 3-Phospho-D-glycerate (R01518, EC 5.4.2.12). Catalysed by 2,3-bisphosphoglycerate-independent phosphoglycerate mutase: Osc7112_1384.
9. 2-Phospho-D-glycerate <=> Phosphoenolpyruvate. 2-Phospho-D-glycerate <=> Phosphoenolpyruvate + H2O (R00658, EC 4.2.1.11). Catalysed by enolase 1/2/3: Osc7112_4732.
10. Phosphoenolpyruvate => Pyruvate. ATP + Pyruvate <=> ADP + Phosphoenolpyruvate (R00200, EC 2.7.1.40). Catalysed by pyruvate kinase: Osc7112_3931.

## Pentose phosphate pathway (Pentose phosphate cycle) (module M00004, complete in this genome)
1. beta-D-Glucose 6-phosphate => D-Glucono-1,5-lactone 6-phosphate. beta-D-Glucose 6-phosphate + NADP+ <=> D-Glucono-1,5-lactone 6-phosphate + NADPH + H+ (R02736, EC 1.1.1.363, 1.1.1.49). Catalysed by glucose-6-phosphate 1-dehydrogenase: Osc7112_2819. Alternatively: beta-D-Glucose 6-phosphate + NAD+ <=> D-Glucono-1,5-lactone 6-phosphate + NADH + H+ (R10907, EC 1.1.1.363). Catalysed by glucose-6-phosphate 1-dehydrogenase: Osc7112_2819.
2. D-Glucono-1,5-lactone 6-phosphate => 6-Phospho-D-gluconate. D-Glucono-1,5-lactone 6-phosphate + H2O <=> 6-Phospho-D-gluconate (R02035, EC 3.1.1.31). Catalysed by 6-phosphogluconolactonase: Osc7112_0052.
3. 6-Phospho-D-gluconate => D-Ribulose 5-phosphate. 6-Phospho-D-gluconate + NADP+ <=> D-Ribulose 5-phosphate + CO2 + NADPH + H+ (R01528, EC 1.1.1.44). Catalysed by 6-phosphogluconate dehydrogenase: Osc7112_2585. Alternatively: 6-Phospho-D-gluconate + NAD+ <=> D-Ribulose 5-phosphate + CO2 + NADH + H+ (R10221, EC 1.1.1.343). Catalysed by 6-phosphogluconate dehydrogenase: Osc7112_2585.
4. D-Ribulose 5-phosphate <=> D-Xylulose 5-phosphate. Reaction R01529 (Osc7112_6192), as in step 13 of module M00165.
5. From the product of step 3: D-Ribulose 5-phosphate <=> D-Ribose 5-phosphate. Reaction R01056 (Osc7112_0635), as in step 12 of module M00165.
6. D-Ribose 5-phosphate + D-Xylulose 5-phosphate <=> Sedoheptulose 7-phosphate + D-Glyceraldehyde 3-phosphate. Reaction R01641 (Osc7112_6246), as in step 11 of module M00165.
7. Sedoheptulose 7-phosphate + D-Glyceraldehyde 3-phosphate <=> D-Erythrose 4-phosphate + D-Fructose 6-phosphate. Reaction R08575 (Osc7112_2817), as in step 9 of module M00165.
8. D-Erythrose 4-phosphate + D-Xylulose 5-phosphate <=> D-Fructose 6-phosphate + D-Glyceraldehyde 3-phosphate. Reaction R01067 (Osc7112_6246), as in step 7 of module M00165.
9. D-Fructose 6-phosphate <=> alpha-D-Glucose 6-phosphate. Reaction R13199 (Osc7112_4888), as in step 2 of module M00001.
10. alpha-D-Glucose 6-phosphate <=> beta-D-Glucose 6-phosphate (R02739, EC 5.3.1.9). Catalysed by glucose-6-phosphate isomerase: Osc7112_4888.

## Glycine cleavage system (module M00621, complete in this genome)
1. Glycine + Lipoylprotein <=> [Protein]-S8-aminomethyldihydrolipoyllysine + CO2 (R03425, EC 1.4.4.2). Catalysed by glycine cleavage system P protein (glycine dehydrogenase): Osc7112_1433.
2. [Protein]-S8-aminomethyldihydrolipoyllysine + Tetrahydrofolate <=> Dihydrolipoylprotein + 5,10-Methylenetetrahydrofolate + Ammonia (R04125, EC 2.1.2.10). Catalysed by glycine cleavage system T protein (aminomethyltransferase): Osc7112_1436.
3. Dihydrolipoylprotein => Lipoylprotein. Dihydrolipoylprotein + NAD+ <=> Lipoylprotein + NADH + H+ (R03815, EC 1.8.1.4). Catalysed by dihydrolipoyl dehydrogenase: Osc7112_6179.
4. From the substrate of step 2: Glycine + Tetrahydrofolate => Ammonia + 5,10-Methylenetetrahydrofolate. Glycine + Tetrahydrofolate + NAD+ <=> 5,10-Methylenetetrahydrofolate + Ammonia + CO2 + NADH + H+ (R01221, EC 1.4.1.27). Catalysed by glycine cleavage system P protein (glycine dehydrogenase): Osc7112_1433; dihydrolipoyl dehydrogenase: Osc7112_6179; glycine cleavage system T protein (aminomethyltransferase): Osc7112_1436; glycine cleavage system H protein: Osc7112_1434.

## Citrate cycle, first carbon oxidation, oxaloacetate => 2-oxoglutarate (module M00010, complete in this genome)
1. Oxaloacetate + Acetyl-CoA <=> Citrate. Citrate + CoA <=> Acetyl-CoA + H2O + Oxaloacetate (R00351, EC 2.3.3.5). Catalysed by 2-methylcitrate synthase: Osc7112_2264.
2. Citrate => Isocitrate. Citrate <=> cis-Aconitate + H2O (R01325, EC 4.2.1.3). Catalysed by aconitate hydratase 2 / 2-methylisocitrate dehydratase: Osc7112_4591. Then: Isocitrate <=> cis-Aconitate + H2O (R01900, EC 4.2.1.3). Catalysed by aconitate hydratase 2 / 2-methylisocitrate dehydratase: Osc7112_4591. Alternatively: Citrate <=> Isocitrate (R01324, EC 4.2.1.3). Catalysed by aconitate hydratase 2 / 2-methylisocitrate dehydratase: Osc7112_4591.
3. Isocitrate => 2-Oxoglutarate. Isocitrate + NADP+ <=> Oxalosuccinate + NADPH + H+ (R01899, EC 1.1.1.42). Catalysed by isocitrate dehydrogenase: Osc7112_4387. Then: Oxalosuccinate <=> 2-Oxoglutarate + CO2 (R00268, EC 1.1.1.42). Catalysed by isocitrate dehydrogenase: Osc7112_4387. Alternatively: Isocitrate + NADP+ <=> 2-Oxoglutarate + CO2 + NADPH + H+ (R00267, EC 1.1.1.42). Catalysed by isocitrate dehydrogenase: Osc7112_4387.

## Pyruvate oxidation, pyruvate => acetyl-CoA (module M00307, complete in this genome)
1. Pyruvate + Thiamin diphosphate => 2-(alpha-Hydroxyethyl)thiamine diphosphate. Pyruvate + Thiamin diphosphate <=> 2-(alpha-Hydroxyethyl)thiamine diphosphate + CO2 (R00014, EC 1.2.4.1). Catalysed by pyruvate dehydrogenase E1 component subunit alpha: Osc7112_5125; pyruvate dehydrogenase E1 component subunit beta: Osc7112_1793.
2. 2-(alpha-Hydroxyethyl)thiamine diphosphate + Enzyme N6-(lipoyl)lysine <=> [Dihydrolipoyllysine-residue acetyltransferase] S-acetyldihydrolipoyllysine + Thiamin diphosphate (R03270, EC 1.2.4.1). Catalysed by pyruvate dehydrogenase E1 component subunit alpha: Osc7112_5125; pyruvate dehydrogenase E1 component subunit beta: Osc7112_1793.
3. [Dihydrolipoyllysine-residue acetyltransferase] S-acetyldihydrolipoyllysine => Acetyl-CoA + Enzyme N6-(dihydrolipoyl)lysine. Acetyl-CoA + Enzyme N6-(dihydrolipoyl)lysine <=> CoA + [Dihydrolipoyllysine-residue acetyltransferase] S-acetyldihydrolipoyllysine (R02569, EC 2.3.1.12). Catalysed by pyruvate dehydrogenase E2 component (dihydrolipoyllysine-residue acetyltransferase): Osc7112_6078.
* Alternative to steps 1-3: Pyruvate => Acetyl-CoA. Pyruvate + CoA + NAD+ <=> Acetyl-CoA + CO2 + NADH + H+ (R00209, EC 1.2.1.104). Catalysed by pyruvate dehydrogenase E1 component subunit alpha: Osc7112_5125; pyruvate dehydrogenase E1 component subunit beta: Osc7112_1793; dihydrolipoyl dehydrogenase: Osc7112_6179; pyruvate dehydrogenase E2 component (dihydrolipoyllysine-residue acetyltransferase): Osc7112_6078. Alternatively: 2 Reduced ferredoxin + Acetyl-CoA + CO2 + 2 H+ <=> 2 Oxidized ferredoxin + Pyruvate + CoA (R01196, EC 1.2.7.1). Catalysed by pyruvate-ferredoxin/flavodoxin oxidoreductase: Osc7112_1447. Alternatively: Pyruvate + CoA + Oxidized flavodoxin <=> Acetyl-CoA + CO2 + Reduced flavodoxin (R10866, EC 1.2.8.1). Catalysed by pyruvate-ferredoxin/flavodoxin oxidoreductase: Osc7112_1447.
4. Enzyme N6-(dihydrolipoyl)lysine => Enzyme N6-(lipoyl)lysine. Enzyme N6-(dihydrolipoyl)lysine + NAD+ <=> Enzyme N6-(lipoyl)lysine + NADH + H+ (R07618, EC 1.8.1.4). Catalysed by dihydrolipoyl dehydrogenase: Osc7112_6179.

## Cysteine biosynthesis, serine => cysteine (module M00021, complete in this genome)
1. L-Serine => O-Acetyl-L-serine. L-Serine + Acetyl-CoA <=> O-Acetyl-L-serine + CoA (R00586, EC 2.3.1.30). Catalysed by serine O-acetyltransferase: Osc7112_4438, Osc7112_4440, Osc7112_4661, Osc7112_5396.
2. O-Acetyl-L-serine + Hydrogen sulfide => L-Cysteine. O-Acetyl-L-serine + Hydrogen sulfide <=> L-Cysteine + Acetate (R00897, EC 2.5.1.47). Catalysed by cysteine synthase: Osc7112_2632, Osc7112_3036, Osc7112_4657.

## CAM (Crassulacean acid metabolism), dark (module M00168, complete in this genome)
1. Phosphoenolpyruvate + CO2 => Oxaloacetate. Orthophosphate + Oxaloacetate <=> H2O + Phosphoenolpyruvate + CO2 (R00345, EC 4.1.1.31). Catalysed by phosphoenolpyruvate carboxylase: Osc7112_0330.
2. Oxaloacetate <=> (S)-Malate. (S)-Malate + NAD+ <=> Oxaloacetate + NADH + H+ (R00342, EC 1.1.1.37). Catalysed by malate dehydrogenase: Osc7112_4586.

## Reductive citrate cycle (Arnon-Buchanan cycle) (module M00173, partly present)
1. Acetyl-CoA <=> Pyruvate. Reaction R01196 (Osc7112_1447), as in the alternative to steps 1-3 of module M00307. Alternatively: Reaction R10866 (Osc7112_1447), as in the alternative to steps 1-3 of module M00307.
2. Pyruvate => Phosphoenolpyruvate. ATP + Pyruvate + H2O <=> AMP + Phosphoenolpyruvate + Orthophosphate (R00199, EC 2.7.9.2). Catalysed by pyruvate, water dikinase: Osc7112_2488, Osc7112_4473, Osc7112_5653.
3. Phosphoenolpyruvate => Oxaloacetate. Reaction R00345 (Osc7112_0330), as in step 1 of module M00168.
4. Oxaloacetate <=> (S)-Malate. Reaction R00342 (Osc7112_4586), as in step 2 of module M00168.
5. (S)-Malate <=> Fumarate. Reaction R01082. No gene is listed for this step.
6. Fumarate <=> Succinate. Quinone + Succinate <=> Hydroquinone + Fumarate (R02164, EC 1.3.5.1). Catalysed by succinate dehydrogenase flavoprotein subunit: Osc7112_0753; succinate dehydrogenase iron-sulfur subunit: Osc7112_3332; succinate dehydrogenase cytochrome b subunit: Osc7112_2223.
7. Succinate <=> Succinyl-CoA. ATP + Succinate + CoA <=> ADP + Orthophosphate + Succinyl-CoA (R00405, EC 6.2.1.5). Catalysed by succinyl-CoA synthetase alpha subunit: Osc7112_3680; succinyl-CoA synthetase beta subunit: Osc7112_3679.
8. Succinyl-CoA <=> 2-Oxoglutarate. Reaction R01197. No gene is listed for this step.
9. 2-Oxoglutarate <=> Isocitrate. Reaction R00267 (Osc7112_4387), as in step 3 of module M00010.
10. Isocitrate => cis-Aconitate. Reaction R01900 (Osc7112_4591), as in step 2 of module M00010.
11. cis-Aconitate => Citrate. Reaction R01325 (Osc7112_4591), as in step 2 of module M00010.
12. Citrate => (3S)-Citryl-CoA. Reaction R01322. No gene is listed for this step.
13. (3S)-Citryl-CoA => Oxaloacetate + Acetyl-CoA. Reaction R00354. No gene is listed for this step.

## Further reactions
* Acetyl-CoA => Malonyl-CoA. ATP + Acetyl-CoA + HCO3- <=> ADP + Orthophosphate + Malonyl-CoA (R00742, EC 6.4.1.2). Catalysed by acetyl-CoA carboxylase, biotin carboxylase subunit: Osc7112_3323; acetyl-CoA carboxylase carboxyl transferase subunit alpha: Osc7112_0946; acetyl-CoA carboxylase carboxyl transferase subunit beta: Osc7112_4838; acetyl-CoA carboxylase biotin carboxyl carrier protein: Osc7112_1364.
* D-Ribulose 1,5-bisphosphate => 2-Phosphoglycolate + 3-Phospho-D-glycerate. D-Ribulose 1,5-bisphosphate + Oxygen <=> 3-Phospho-D-glycerate + 2-Phosphoglycolate (R03140, EC 4.1.1.39). Catalysed by ribulose-bisphosphate carboxylase large chain: Osc7112_5803; ribulose-bisphosphate carboxylase small chain: Osc7112_5805.
* Hydrogen peroxide => Oxygen. 2 Hydrogen peroxide <=> Oxygen + 2 H2O (R00009, EC 1.11.1.6). Catalysed by catalase: Osc7112_5700.
* Glycine => L-Serine. 5,10-Methylenetetrahydrofolate + Glycine + H2O <=> Tetrahydrofolate + L-Serine (R00945, EC 2.1.2.1). Catalysed by glycine hydroxymethyltransferase: Osc7112_2372.
* D-Glycerate => 3-Phospho-D-glycerate. ATP + D-Glycerate <=> ADP + 3-Phospho-D-glycerate (R01514, EC 2.7.1.31). Catalysed by D-glycerate 3-kinase: Osc7112_1510.
* (S)-Malate <=> Pyruvate. (S)-Malate + NAD+ <=> Pyruvate + CO2 + NADH + H+ (R00214, EC 1.1.1.38). Catalysed by malate dehydrogenase (oxaloacetate-decarboxylating): Osc7112_3306.
* Acetate <=> Acetyl phosphate. ATP + Acetate <=> ADP + Acetyl phosphate (R00315, EC 2.7.2.1). Catalysed by acetate kinase: Osc7112_5078.
* Acetate => Acetyl-CoA. ATP + Acetate + CoA <=> AMP + Diphosphate + Acetyl-CoA (R00235, EC 6.2.1.1). Catalysed by acetyl-CoA synthetase: Osc7112_1642.
* 10-Formyltetrahydrofolate => 5,10-Methenyltetrahydrofolate. 5,10-Methenyltetrahydrofolate + H2O <=> 10-Formyltetrahydrofolate + H+ (R01655, EC 3.5.4.9). Catalysed by methylenetetrahydrofolate dehydrogenase (NADP+) / methenyltetrahydrofolate cyclohydrolase: Osc7112_5298.
* 5,10-Methenyltetrahydrofolate => 5,10-Methylenetetrahydrofolate. 5,10-Methylenetetrahydrofolate + NADP+ <=> 5,10-Methenyltetrahydrofolate + NADPH (R01220, EC 1.5.1.5). Catalysed by methylenetetrahydrofolate dehydrogenase (NADP+) / methenyltetrahydrofolate cyclohydrolase: Osc7112_5298.
* 5,10-Methylenetetrahydrofolate => 5-Methyltetrahydrofolate. 5-Methyltetrahydrofolate + NAD+ <=> 5,10-Methylenetetrahydrofolate + NADH + H+ (R07168, EC 1.5.1.54). Catalysed by methylenetetrahydrofolate reductase (NADH): Osc7112_3663.
* 2-Dehydro-3-deoxy-6-phospho-D-gluconate <=> D-Glyceraldehyde 3-phosphate + Pyruvate (R05605, EC 4.1.2.14). Catalysed by 2-dehydro-3-deoxyphosphogluconate aldolase / (4S)-4-hydroxy-2-oxoglutarate aldolase: Osc7112_3712.
* 3-Phospho-D-glycerate => 3-Phosphonooxypyruvate. 3-Phospho-D-glycerate + NAD+ <=> 3-Phosphonooxypyruvate + NADH + H+ (R01513, EC 1.1.1.95). Catalysed by D-3-phosphoglycerate dehydrogenase / 2-oxoglutarate reductase: Osc7112_5004.
* D-Ribose 5-phosphate <=> 5-Phospho-alpha-D-ribose 1-diphosphate. ATP + D-Ribose 5-phosphate <=> AMP + 5-Phospho-alpha-D-ribose 1-diphosphate (R01049, EC 2.7.6.1). Catalysed by ribose-phosphate pyrophosphokinase: Osc7112_3216.
* (Z)-But-2-ene-1,2,3-tricarboxylate <=> (2S,3R)-3-Hydroxybutane-1,2,3-tricarboxylate. (2S,3R)-3-Hydroxybutane-1,2,3-tricarboxylate <=> (Z)-But-2-ene-1,2,3-tricarboxylate + H2O (R04425, EC 4.2.1.99). Catalysed by aconitate hydratase 2 / 2-methylisocitrate dehydratase: Osc7112_4591.
* 2-Oxoglutarate => Succinyl-CoA. 2-Oxoglutarate + CoA + NAD+ <=> Succinyl-CoA + CO2 + NADH + H+ (R08549, EC 1.2.1.105). Catalysed by dihydrolipoyl dehydrogenase: Osc7112_6179.
* alpha-D-Glucose 6-phosphate <=> beta-D-Fructose 6-phosphate (R02740, EC 5.3.1.9). Catalysed by glucose-6-phosphate isomerase: Osc7112_4888.
* L-Serine => Ammonia + Pyruvate. L-Serine <=> Pyruvate + Ammonia (R00220, EC 4.3.1.19). Catalysed by threonine dehydratase: Osc7112_3834.
* D-Gluconic acid => 6-Phospho-D-gluconate. ATP + D-Gluconic acid <=> ADP + 6-Phospho-D-gluconate (R01737, EC 2.7.1.12). Catalysed by gluconokinase: Osc7112_3401.
* Formaldehyde => Formate. S-Formylglutathione + H2O <=> Formate + Glutathione (R00527, EC 3.1.2.12). Catalysed by S-formylglutathione hydrolase: Osc7112_3910.
* Formaldehyde => Formate. S-(Hydroxymethyl)glutathione + NAD+ <=> S-Formylglutathione + NADH + H+ (R06983, EC 1.1.1.284). Catalysed by S-(hydroxymethyl)glutathione dehydrogenase / alcohol dehydrogenase: Osc7112_3909.
* Links beta-D-Glucose and D-Glucono-1,5-lactone. beta-D-Glucose + NAD+ <=> D-Glucono-1,5-lactone + NADH + H+ (R01520, EC 1.1.1.47). Catalysed by glucose 1-dehydrogenase: Osc7112_1283.
* D-Glucono-1,5-lactone => D-Gluconic acid. D-Glucono-1,5-lactone + H2O <=> D-Gluconic acid (R01519, EC 3.1.1.17). Catalysed by gluconolactonase: Osc7112_1292, Osc7112_1491.
* Links beta-D-Glucose and D-Glucono-1,5-lactone. beta-D-Glucose + NADP+ <=> D-Glucono-1,5-lactone + NADPH + H+ (R01521, EC 1.1.1.47). Catalysed by glucose 1-dehydrogenase: Osc7112_1283.

## Modules complete in this genome
* Cysteine biosynthesis, serine => cysteine (M00021)
* Citrate cycle, first carbon oxidation, oxaloacetate => 2-oxoglutarate (M00010)
* Glycolysis, core module involving three-carbon compounds (M00002)
* Pentose phosphate pathway (Pentose phosphate cycle) (M00004)
* PRPP biosynthesis, ribose-5P => PRPP (M00005)
* Pentose phosphate pathway, oxidative phase, glucose-6P => ribulose-5P (M00006)
* Glycolysis (Embden-Meyerhof pathway), glucose => pyruvate (M00001)
* Pentose phosphate pathway, non-oxidative phase, fructose-6P => ribose-5P (M00007)
* Glycine cleavage system (M00621)
* CAM (Crassulacean acid metabolism), dark (M00168)
* Pyruvate oxidation, pyruvate => acetyl-CoA (M00307)
* Reductive pentose phosphate cycle (Calvin cycle) (M00165)
